NT5075 (franciscozorrilla/melanie_screen_GEMs): Membrane Lipid Metabolism
Organism: an organism or community that the file does not name
52 reactions and 17 genes.
The model file names no subsystems; reactions are grouped by the subsystem or pathway that their identifiers have in BiGG, VMH, KEGG or MetaCyc, so a group may be only a fragment of its pathway.

1. Acyl-CoA dehydrogenase (hexanoyl-CoA) (ACOAD2f), EC 1.3.99.3
   FAD + Hexanoyl-CoA (n-C6:0CoA) <=> FADH2 + Trans-Hex-2-enoyl-CoA  (cytosol)

2. 3-hydroxyacyl-CoA dehydratase (3-hydroxyhexanoyl-CoA) (ECOAH2), EC 4.2.1.74
   (S)-3-Hydroxyhexanoyl-CoA <=> H2O + Trans-Hex-2-enoyl-CoA  (cytosol)

3. Acyl-CoA dehydrogenase (dodecanoyl-CoA) (ACOAD5f), EC 1.3.99.3
   Dodecanoyl-CoA (n-C12:0CoA) + FAD => Trans-Dodec-2-enoyl-CoA + FADH2  (cytosol)

4. 3-hydroxyacyl-CoA dehydratase (3-hydroxydodecanoyl-CoA) (ECOAH5), EC 4.2.1.74
   (S)-3-Hydroxydodecanoyl-CoA <=> Trans-Dodec-2-enoyl-CoA + H2O  (cytosol)

5. Acyl-CoA dehydrogenase (tetradecanoyl-CoA) (ACOAD6f), EC 1.3.99.3
   FAD + Tetradecanoyl-CoA (n-C14:0CoA) <=> FADH2 + Trans-Tetradec-2-enoyl-CoA  (cytosol)

6. 3-cis-2-trans-enoyl-CoA isomerase (CTECOAI6), EC 5.3.3.8
   Tetradecenoyl-CoA (n-C14:1CoA) <=> Trans-Tetradec-2-enoyl-CoA  (cytosol)
   Genes: NC_012778_1_1541

7. 3-hydroxyacyl-CoA dehydratase (3-hydroxytetradecanoyl-CoA) (ECOAH6), EC 4.2.1.74
   (S)-3-Hydroxytetradecanoyl-CoA <=> H2O + Trans-Tetradec-2-enoyl-CoA  (cytosol)

8. Acyl-CoA dehydrogenase (octadecanoyl-CoA) (ACOAD8f)
   FAD + Stearoyl-CoA (n-C18:0CoA) <=> FADH2 + Trans-Octadec-2-enoyl-CoA  (cytosol)

9. 3-cis-2-trans-enoyl-CoA isomerase (CTECOAI8), EC 5.3.3.8
   Octadecenoyl-CoA (n-C18:1CoA) <=> Trans-Octadec-2-enoyl-CoA  (cytosol)
   Genes: NC_012778_1_1541

10. 3-hydroxyacyl-CoA dehydratase (3-hydroxyoctadecanoyl-CoA) (ECOAH8), EC 4.2.1.134
   (S)-3-Hydroxyoctadecanoyl-CoA <=> H2O + Trans-Octadec-2-enoyl-CoA  (cytosol)

11. 3-cis-2-trans-enoyl-CoA isomerase (CTECOAI7), EC 5.3.3.8
   Hexadecenoyl-CoA (n-C16:1CoA) <=> Trans-Hexadec-2-enoyl-CoA  (cytosol)
   Genes: NC_012778_1_1541

12. Acyl-CoA dehydrogenase (hexadecanoyl-CoA) (ACOAD7f), EC 1.3.99.3
   FAD + Palmitoyl-CoA (n-C16:0CoA) <=> FADH2 + Trans-Hexadec-2-enoyl-CoA  (cytosol)

13. 3-hydroxyacyl-CoA dehydratase (3-hydroxyhexadecanoyl-CoA) (ECOAH7), EC 4.2.1.74
   (S)-3-Hydroxyhexadecanoyl-CoA <=> H2O + Trans-Hexadec-2-enoyl-CoA  (cytosol)

14. Acetyl-CoA C-acetyltransferase (ACACT1r), EC 2.3.1.9
   2 Acetyl-CoA <=> Acetoacetyl-CoA + CoA  (cytosol)

15. 3-hydroxyacyl-CoA dehydrogenase (acetoacetyl-CoA) (HACD1), EC 1.1.1.35
   Acetoacetyl-CoA + H+ + NADH <=> (S)-3-Hydroxybutanoyl-CoA + NAD+  (cytosol)

16. 3-hydroxyacyl-CoA dehydratase (3-hydroxybutanoyl-CoA) (ECOAH1), EC 4.2.1.55
   (S)-3-Hydroxybutanoyl-CoA <=> Crotonoyl-CoA + H2O  (cytosol)

17. 3-hydroxyacyl-CoA dehydrogenase (acetoacetyl-CoA) (HACD1i), EC 1.1.1.35
   (S)-3-Hydroxybutanoyl-CoA + NAD+ => Acetoacetyl-CoA + H+ + NADH  (cytosol)
   Genes: NC_012778_1_1541 or NC_012780_1_519

18. Acetyl-CoA C-acyltransferase (butanoyl-CoA) (r) (ACACT2r), EC 2.3.1.9
   Acetyl-CoA + Butanoyl-CoA <=> 3-Oxohexanoyl-CoA + CoA  (cytosol)

19. 3-hydroxyacyl-CoA dehydrogenase (3-oxohexanoyl-CoA) (HACD2), EC 1.1.1.35
   3-Oxohexanoyl-CoA + H+ + NADH <=> (S)-3-Hydroxyhexanoyl-CoA + NAD+  (cytosol)

20. 3-hydroxyacyl-CoA dehydrogenase (3-oxohexanoyl-CoA) (HACD2i), EC 1.1.1.35
   (S)-3-Hydroxyhexanoyl-CoA + NAD+ => 3-Oxohexanoyl-CoA + H+ + NADH  (cytosol)
   Genes: NC_012778_1_1541 or NC_012780_1_519

21. Acetyl-CoA C-acyltransferase (hexanoyl-CoA) (r) (ACACT3r), EC 2.3.1.9
   Acetyl-CoA + Hexanoyl-CoA (n-C6:0CoA) <=> 3-Oxooctanoyl-CoA + CoA  (cytosol)

22. 3-hydroxyacyl-CoA dehydrogenase (3-oxooctanoyl-CoA) (HACD3), EC 1.1.1.35
   3-Oxooctanoyl-CoA + H+ + NADH <=> (S)-3-Hydroxyoctanoyl-CoA + NAD+  (cytosol)

23. 3-hydroxyacyl-CoA dehydrogenase (3-oxooctanoyl-CoA) (HACD3i), EC 1.1.1.35
   (S)-3-Hydroxyoctanoyl-CoA + NAD+ => 3-Oxooctanoyl-CoA + H+ + NADH  (cytosol)
   Genes: NC_012778_1_1541 or NC_012780_1_519

24. Acetyl-CoA C-acyltransferase (decanoyl-CoA) (r) (ACACT5r), EC 2.3.1.9
   3-Oxododecanoyl-CoA + CoA => Acetyl-CoA + Decanoyl-CoA (n-C10:0CoA)  (cytosol)

25. Acetyl-CoA C-acyltransferase (dodecanoyl-CoA) (r) (ACACT6r), EC 2.3.1.9
   Acetyl-CoA + Dodecanoyl-CoA (n-C12:0CoA) <=> 3-Oxotetradecanoyl-CoA + CoA  (cytosol)

26. 3-hydroxyacyl-CoA dehydrogenase (3-oxotetradecanoyl-CoA) (HACD6), EC 1.1.1.35
   3-Oxotetradecanoyl-CoA + H+ + NADH <=> (S)-3-Hydroxytetradecanoyl-CoA + NAD+  (cytosol)

27. 3-hydroxyacyl-CoA dehydrogenase (3-oxotetradecanoyl-CoA) (HACD6i), EC 1.1.1.35
   (S)-3-Hydroxytetradecanoyl-CoA + NAD+ => 3-Oxotetradecanoyl-CoA + H+ + NADH  (cytosol)
   Genes: NC_012778_1_1541 or NC_012780_1_519

28. Acetyl-CoA C-acyltransferase (tetradecanoyl-CoA) (r) (ACACT7r), EC 2.3.1.9
   Acetyl-CoA + Tetradecanoyl-CoA (n-C14:0CoA) <=> 3-Oxohexadecanoyl-CoA + CoA  (cytosol)

29. 3-hydroxyacyl-CoA dehydrogenase (3-oxohexadecanoyl-CoA) (HACD7), EC 1.1.1.35
   3-Oxohexadecanoyl-CoA + H+ + NADH <=> (S)-3-Hydroxyhexadecanoyl-CoA + NAD+  (cytosol)

30. 3-hydroxyacyl-CoA dehydrogenase (3-oxohexadecanoyl-CoA) (HACD7i), EC 1.1.1.35
   (S)-3-Hydroxyhexadecanoyl-CoA + NAD+ => 3-Oxohexadecanoyl-CoA + H+ + NADH  (cytosol)
   Genes: NC_012778_1_1541 or NC_012780_1_519

31. Acetyl-CoA acyltransferase (hexadecanoyl-CoA), (r) (ACACT8r)
   3-Oxooctadecanoyl-CoA + CoA <=> Acetyl-CoA + Palmitoyl-CoA (n-C16:0CoA)  (cytosol)

32. Acetyl-CoA carboxylase (ACCOAC), EC 6.4.1.2
   Acetyl-CoA + ATP + Bicarbonate => ADP + H+ + Malonyl-CoA + Phosphate  (cytosol)
   Genes: NC_012778_1_1625 or NC_012778_1_849 or (NC_012778_1_1622 and NC_012778_1_1623) or (NC_012778_1_1624 and NC_012780_1_247) or (NC_012778_1_1622 and NC_012778_1_1623 and NC_012778_1_1625) or (NC_012778_1_1624 and NC_012778_1_1625 and NC_012780_1_247 and NC_012780_1_248) or (NC_012778_1_1574 and NC_012778_1_1623 and NC_012778_1_1624 and NC_012778_1_1625 and NC_012780_1_247)

33. Malonyl-CoA-ACP transacylase (MCOATA), EC 2.3.1.86
   Acyl carrier protein + Malonyl-CoA <=> CoA + Malonyl-[acyl-carrier protein]  (cytosol)
   Genes: NC_012778_1_1626 or (NC_012778_1_987 and NC_012780_1_249)

34. Fatty acid biosynthesis (n-C12:0) (C120SN)
   Acetoacetyl-ACP + 14 H+ + 4 Malonyl-[acyl-carrier protein] + 10 NADPH => 4 Acyl carrier protein + 4 CO2 + Dodecanoyl-ACP (n-C12:0ACP) + 5 H2O + 10 NADP+  (cytosol)
   Genes: NC_012780_1_250

35. Acetyl-CoA ACP transacylase (ACOATA), EC 2.3.1.86
   Acyl carrier protein + Acetyl-CoA <=> Acetyl-ACP + CoA  (cytosol)
   Genes: NC_012778_1_1617 or NC_012778_1_1621 or NC_012778_1_1626 or (NC_012778_1_1621 and NC_012778_1_987)

36. Beta-ketoacyl-ACP synthase (KAS14), EC 2.3.1.86
   Acetyl-ACP + H+ + Malonyl-[acyl-carrier protein] => Acyl carrier protein + Acetoacetyl-ACP + CO2  (cytosol)
   Genes: NC_012778_1_1617 or NC_012778_1_1621

37. Fatty acid biosynthesis (n-C14:0) (C140SN)
   Acetoacetyl-ACP + 17 H+ + 5 Malonyl-[acyl-carrier protein] + 12 NADPH => 5 Acyl carrier protein + 5 CO2 + 6 H2O + Myristoyl-ACP (n-C14:0ACP) + 12 NADP+  (cytosol)
   Genes: NC_012780_1_250

38. Fatty acid biosynthesis (n-C14:1) (C141SN)
   Acetoacetyl-ACP + 16 H+ + 5 Malonyl-[acyl-carrier protein] + 11 NADPH => 5 Acyl carrier protein + 5 CO2 + 6 H2O + 11 NADP+ + Cis-tetradec-7-enoyl-[acyl-carrier protein] (n-C14:1)  (cytosol)
   Genes: NC_012780_1_250

39. Fatty acid biosynthesis (n-C16:0) (C160SN)
   Acetoacetyl-ACP + 20 H+ + 6 Malonyl-[acyl-carrier protein] + 14 NADPH => 6 Acyl carrier protein + 6 CO2 + 7 H2O + 14 NADP+ + Palmitoyl-ACP (n-C16:0ACP)  (cytosol)
   Genes: NC_012780_1_250

40. Fatty acid biosynthesis (n-C16:1) (C161SN)
   Acetoacetyl-ACP + 19 H+ + 6 Malonyl-[acyl-carrier protein] + 13 NADPH => 6 Acyl carrier protein + 6 CO2 + 7 H2O + Cis-hexadec-9-enoyl-[acyl-carrier protein] (n-C16:1) + 13 NADP+  (cytosol)
   Genes: NC_012780_1_250

41. Fatty acid biosynthesis (n-C18:1) (C181SN)
   Acetoacetyl-ACP + 22 H+ + 7 Malonyl-[acyl-carrier protein] + 15 NADPH => 7 Acyl carrier protein + 7 CO2 + 8 H2O + 15 NADP+ + Cis-octadec-11-enoyl-[acyl-carrier protein] (n-C18:1)  (cytosol)
   Genes: NC_012780_1_250

42. 3-hydroxy-myristoyl-ACP synthesis (KAS16)
   Dodecanoyl-ACP (n-C12:0ACP) + 2 H+ + Malonyl-[acyl-carrier protein] + NADPH => (R)-3-Hydroxytetradecanoyl-[acyl-carrier protein] + Acyl carrier protein + CO2 + NADP+  (cytosol)
   Genes: NC_012778_1_1618

43. Beta-ketoacyl-ACP synthase (2) (KAS15), EC 2.3.1.180
   Acetyl-CoA + H+ + Malonyl-[acyl-carrier protein] => Acetoacetyl-ACP + CO2 + CoA  (cytosol)
   Genes: NC_012778_1_1617 or NC_012778_1_1621

44. Malonyl-ACP decarboxylase (MACPD), EC 4.1.1.87
   H+ + Malonyl-[acyl-carrier protein] => Acetyl-ACP + CO2  (cytosol)
   Genes: NC_012778_1_1617 or NC_012778_1_1621

45. Acyl-CoA dehydrogenase (decanoyl-CoA) (ACOAD4f), EC 1.3.99.3
   Decanoyl-CoA (n-C10:0CoA) + FAD <=> Trans-Dec-2-enoyl-CoA + FADH2  (cytosol)

46. 3-hydroxyacyl-CoA dehydratase (3-hydroxydecanoyl-CoA) (ECOAH4), EC 4.2.1.74
   (S)-3-Hydroxydecanoyl-CoA <=> Trans-Dec-2-enoyl-CoA + H2O  (cytosol)

47. 3-hydroxyacyl-CoA dehydrogenase (3-oxodecanoyl-CoA) (HACD4), EC 1.1.1.35
   3-Oxodecanoyl-CoA + H+ + NADH <=> (S)-3-Hydroxydecanoyl-CoA + NAD+  (cytosol)

48. 3-hydroxyacyl-CoA dehydrogenase (3-oxodecanoyl-CoA) (HACD4i), EC 1.1.1.35
   (S)-3-Hydroxydecanoyl-CoA + NAD+ => 3-Oxodecanoyl-CoA + H+ + NADH  (cytosol)
   Genes: NC_012778_1_1541 or NC_012780_1_519

49. 3-hydroxyacyl-CoA dehydrogenase (3-oxododecanoyl-CoA) (HACD5), EC 1.1.1.35
   3-Oxododecanoyl-CoA + H+ + NADH <=> (S)-3-Hydroxydodecanoyl-CoA + NAD+  (cytosol)

50. 3-hydroxyacyl-CoA dehydrogenase (3-oxododecanoyl-CoA) (HACD5i), EC 1.1.1.35
   (S)-3-Hydroxydodecanoyl-CoA + NAD+ => 3-Oxododecanoyl-CoA + H+ + NADH  (cytosol)
   Genes: NC_012778_1_1541 or NC_012780_1_519

51. 3-hydroxyacyl-CoA dehydrogenase (3-oxooctadecanoyl-CoA), peroxisomal (HACD8), EC 1.1.1.35
   3-Oxooctadecanoyl-CoA + H+ + NADH <=> (S)-3-Hydroxyoctadecanoyl-CoA + NAD+  (cytosol)

52. 3-hydroxyacyl-CoA dehydrogenase (3-oxooctadecanoyl-CoA) (HACD8i), EC 1.1.1.35
   (S)-3-Hydroxyoctadecanoyl-CoA + NAD+ => 3-Oxooctadecanoyl-CoA + H+ + NADH  (cytosol)
   Genes: NC_012778_1_1541

Genes: NC_012778_1_1625, NC_012778_1_849, NC_012778_1_1622, NC_012778_1_1623, NC_012778_1_1624, NC_012780_1_247, NC_012780_1_248, NC_012778_1_1574, NC_012778_1_1617, NC_012778_1_1621, NC_012778_1_1626, NC_012778_1_987, NC_012780_1_250, NC_012778_1_1541, NC_012780_1_519, NC_012778_1_1618, NC_012780_1_249